# Triacylglycerol Degradation TG(18:3(6Z,9Z,12Z)/20:1(13Z)/16:0) (SMP0013296, PW014160)

Organism: Arabidopsis thaliana
Category: Metabolite Pathway / Metabolic

## Description
In higher plants, the primary seed storage reserve is triacylglycerol rather than carbohydrates. Thus, triacylglycerol degradation is an important pathway from which plants obtain energy for growth. First, triacylglycerol lipase, an enzyme localized to the oil body (storage vacuole) membrane, catalyzes the conversion of a triglyceride into a 1,2-diglyceride. Second, the predicted enzyme diglyceride lipase (coloured orange in the image) is theorized to catalyze the conversion of a 1,2-diglyceride iinto a 2-acylglycerol. Third, a 2-acylglycerol is spontaneously converted into a 1-monoglyceride. Fourth, acylhydrolase catalyzes the conversion of a 1-monoglyceride into glycerol. Fifth, glycerol kinase catalyzes the conversion of glycerol into glycerol 3-phosphate. Sixth, glycerol-3-phosphate dehydrogenase (coloured dark green in the image), localized to the mitochondrial inner membrane, catalyzes the conversion of glycerol 3-phosphate into glycerone phosphate.

## Reactions and transport
1. Water + TG(18:3(6Z,9Z,12Z)/20:1(13Z)/16:0) => DG(18:3(6Z,9Z,12Z)/20:1(13Z)/0:0) + Palmitic acid + Hydrogen Ion; catalyst: triacylglycerol lipase (SDP1); EC 3.1.1.3
2. Water + DG(18:3(6Z,9Z,12Z)/20:1(13Z)/0:0) => Gamma-Linolenic acid + Hydrogen Ion + MG(0:0/20:1(13Z)/0:0); catalyst: diglyceride lipase (?); EC 3.1.1.34/3.1.1.79
3. MG(0:0/20:1(13Z)/0:0) => MG(20:1(13Z)/0:0/0:0); spontaneous
4. Water + MG(20:1(13Z)/0:0/0:0) => Glycerol + Paullinic acid + Hydrogen Ion; catalyst: acylhydrolase (DSEL); EC 3.1.1.23
5. Glycerol + Adenosine triphosphate <=> Adenosine diphosphate + Hydrogen Ion + Glycerol 3-phosphate; catalyst: glycerol kinase (NHO1); EC 2.7.1.30
6. Transport: Glycerol 3-phosphate [Cytosol] => Glycerol 3-phosphate [Mitochondrial Inner Membrane]; transporter: glycerol 3-phosphate transporter (?)
7. Glycerol 3-phosphate + an electron-transfer quinone => Glycerone phosphate + electron-transfer quinol; catalyst: glycerol-3-phosphate dehydrogenase (SDP6); EC 1.1.5.3

## Linked pathways
diacylglycerol and triacylglycerol biosynthesis via TG(18:3(6Z,9Z,12Z)/20:1(13Z)/16:0)

## Proteins
glycerol kinase (NHO1, Q9M8L4); acylhydrolase (DSEL, O49523); glycerol 3-phosphate transporter (?, Z0Z000); glycerol-3-phosphate dehydrogenase (SDP6, Q9SS48); diglyceride lipase (?, Z0Z000); triacylglycerol lipase (SDP1, Q9LZA6)

## Metabolites
Adenosine diphosphate; Adenosine triphosphate; DG(18:3(6Z,9Z,12Z)/20:1(13Z)/0:0); Gamma-Linolenic acid; Glycerol; Glycerol 3-phosphate; Glycerone phosphate; Hydrogen Ion; MG(0:0/20:1(13Z)/0:0); MG(20:1(13Z)/0:0/0:0); Palmitic acid; Paullinic acid; TG(18:3(6Z,9Z,12Z)/20:1(13Z)/16:0); Water; an electron-transfer quinone; electron-transfer quinol

## References
PMID 22303259, PMID 21477884, PMID 14756771, PMID 12586344, PMID 11130712, PMID 27862469, PMID 11130713